2-Oxocarboxylic acid metabolism - Mesorhizobium jarvisii
KEGG pathway mjr01210
Organism: Mesorhizobium jarvisii (Prokaryotes > Bacteria > Alphaproteobacteria > Mesorhizobium)
The steps and any description are KEGG's general ones. This genome's genes are matched to them by orthology.
Class: Pathway map

2-Oxocarboxylic acids, also called 2-oxo acids and alpha-keto acids, are the most elementary set of metabolites that includes pyruvate (2-oxopropanoate), 2-oxobutanoate, oxaloacetate (2-oxosuccinate) and 2-oxoglutarate. This diagram illustrates the architecture of chain extension and modification reaction modules for 2-oxocarboxylic acids. The chain extension module RM001 is a tricarboxylic pathway where acetyl-CoA derived carbon is used to extend the chain length by one. The chain modification modules RM002 (including RM032) and RM033, together with a reductive amination step (RC00006 or RC00036), generate basic and branched-chain amino acids, respectively. The modification module RM030 is used in the biosynthesis of glucosinolates, a class of plant secondary metabolites, for conversion to oxime followed by addition of thio-glucose moiety. Furthermore, the chain extension from 2-oxoadipate to 2-oxosuberate is followed by coenzyme B biosynthesis in methonogenic archaea.

## Valine/isoleucine biosynthesis, pyruvate => valine / 2-oxobutanoate => isoleucine (module M00019, complete in this genome)
1) Pyruvate => (S)-2-Acetolactate. (S)-2-Acetolactate + CO2 <=> 2 Pyruvate (R00226, EC 2.2.1.6). Catalysed by acetolactate synthase I/II/III large subunit: EB229_01520, EB229_07935, EB229_18465, EB229_19200, EB229_30405; acetolactate synthase I/III small subunit: ilvN (EB229_19205).
2) (S)-2-Acetolactate <=> 3-Hydroxy-3-methyl-2-oxobutanoic acid (R05071, EC 1.1.1.86). Catalysed by ketol-acid reductoisomerase: ilvC (EB229_19310).
3) 3-Hydroxy-3-methyl-2-oxobutanoic acid => (R)-2,3-Dihydroxy-3-methylbutanoate. (R)-2,3-Dihydroxy-3-methylbutanoate + NADP+ <=> 3-Hydroxy-3-methyl-2-oxobutanoic acid + NADPH + H+ (R04440, EC 1.1.1.86). Catalysed by ketol-acid reductoisomerase: ilvC.
- Alternative to steps 2-3: (S)-2-Acetolactate => (R)-2,3-Dihydroxy-3-methylbutanoate. (R)-2,3-Dihydroxy-3-methylbutanoate + NADP+ <=> (S)-2-Acetolactate + NADPH + H+ (R04439, EC 1.1.1.86). Catalysed by ketol-acid reductoisomerase: ilvC.
4) (R)-2,3-Dihydroxy-3-methylbutanoate => 3-Methyl-2-oxobutanoic acid. (R)-2,3-Dihydroxy-3-methylbutanoate <=> 3-Methyl-2-oxobutanoic acid + H2O (R04441, EC 4.2.1.9). Catalysed by dihydroxy-acid dehydratase: EB229_00840, ilvD (EB229_20520).
5) 3-Methyl-2-oxobutanoic acid <=> L-Valine. L-Valine + 2-Oxoglutarate <=> 3-Methyl-2-oxobutanoic acid + L-Glutamate (R01214, EC 2.6.1.42). Catalysed by branched-chain amino acid aminotransferase: EB229_11445, EB229_28125.
6) New starting compound: 2-Oxobutanoate => (S)-2-Aceto-2-hydroxybutanoate. Pyruvate + 2-Oxobutanoate <=> (S)-2-Aceto-2-hydroxybutanoate + CO2 (R08648, EC 2.2.1.6). Catalysed by acetolactate synthase I/II/III large subunit: EB229_01520, EB229_07935, EB229_18465, EB229_19200, EB229_30405; acetolactate synthase I/III small subunit: ilvN.
7) (S)-2-Aceto-2-hydroxybutanoate <=> (R)-3-Hydroxy-3-methyl-2-oxopentanoate (R05069, EC 1.1.1.86). Catalysed by ketol-acid reductoisomerase: ilvC.
8) (R)-3-Hydroxy-3-methyl-2-oxopentanoate => (R)-2,3-Dihydroxy-3-methylpentanoate. (R)-2,3-Dihydroxy-3-methylpentanoate + NADP+ <=> (R)-3-Hydroxy-3-methyl-2-oxopentanoate + NADPH + H+ (R05068, EC 1.1.1.86). Catalysed by ketol-acid reductoisomerase: ilvC.
9) (R)-2,3-Dihydroxy-3-methylpentanoate => (S)-3-Methyl-2-oxopentanoic acid. (R)-2,3-Dihydroxy-3-methylpentanoate <=> (S)-3-Methyl-2-oxopentanoic acid + H2O (R05070, EC 4.2.1.9). Catalysed by dihydroxy-acid dehydratase: EB229_00840, ilvD.
10) (S)-3-Methyl-2-oxopentanoic acid <=> L-Isoleucine. L-Isoleucine + 2-Oxoglutarate <=> (S)-3-Methyl-2-oxopentanoic acid + L-Glutamate (R02199, EC 2.6.1.42). Catalysed by branched-chain amino acid aminotransferase: EB229_11445, EB229_28125.

## Citrate cycle, first carbon oxidation, oxaloacetate => 2-oxoglutarate (module M00010, complete in this genome)
1) Oxaloacetate + Acetyl-CoA => Citrate. Citrate + CoA <=> Acetyl-CoA + H2O + Oxaloacetate (R00351, EC 2.3.3.1). Catalysed by citrate synthase: EB229_06810, EB229_06815, gltA (EB229_22500).
2) Citrate => Isocitrate. Citrate <=> cis-Aconitate + H2O (R01325, EC 4.2.1.3). Catalysed by aconitate hydratase A / 2-methylisocitrate dehydratase: acnA (EB229_05085). Then: Isocitrate <=> cis-Aconitate + H2O (R01900, EC 4.2.1.3). Catalysed by aconitate hydratase A / 2-methylisocitrate dehydratase: acnA. Alternatively: Citrate <=> Isocitrate (R01324, EC 4.2.1.3). Catalysed by aconitate hydratase A / 2-methylisocitrate dehydratase: acnA.
3) Isocitrate => 2-Oxoglutarate. Isocitrate + NADP+ <=> Oxalosuccinate + NADPH + H+ (R01899, EC 1.1.1.42). Catalysed by isocitrate dehydrogenase: EB229_24725. Then: Oxalosuccinate <=> 2-Oxoglutarate + CO2 (R00268, EC 1.1.1.42). Catalysed by isocitrate dehydrogenase: EB229_24725. Alternatively: Isocitrate + NADP+ <=> 2-Oxoglutarate + CO2 + NADPH + H+ (R00267, EC 1.1.1.42). Catalysed by isocitrate dehydrogenase: EB229_24725.

## Ornithine biosynthesis, glutamate => ornithine (module M00028, complete in this genome)
1) L-Glutamate => N-Acetyl-L-glutamate. Acetyl-CoA + L-Glutamate <=> CoA + N-Acetyl-L-glutamate (R00259, EC 2.3.1.1). Catalysed by glutamate N-acetyltransferase / amino-acid N-acetyltransferase: argJ (EB229_08360).
2) N-Acetyl-L-glutamate => N-Acetyl-L-glutamate 5-phosphate. ATP + N-Acetyl-L-glutamate <=> ADP + N-Acetyl-L-glutamate 5-phosphate (R02649, EC 2.7.2.8). Catalysed by acetylglutamate kinase: argB (EB229_03190).
3) N-Acetyl-L-glutamate 5-phosphate => N-Acetyl-L-glutamate 5-semialdehyde. N-Acetyl-L-glutamate 5-semialdehyde + Orthophosphate + NADP+ <=> N-Acetyl-L-glutamate 5-phosphate + NADPH + H+ (R03443, EC 1.2.1.38). Catalysed by N-acetyl-gamma-glutamyl-phosphate reductase: argC (EB229_25425).
4) N-Acetyl-L-glutamate 5-semialdehyde => N-Acetylornithine. N-Acetylornithine + 2-Oxoglutarate <=> N-Acetyl-L-glutamate 5-semialdehyde + L-Glutamate (R02283, EC 2.6.1.11). Catalysed by acetylornithine/N-succinyldiaminopimelate aminotransferase: EB229_34160.
5) N-Acetylornithine => L-Ornithine. N-Acetylornithine + H2O <=> Acetate + L-Ornithine (R00669, EC 3.5.1.16). Catalysed by acetylornithine deacetylase: argE (EB229_13440), EB229_30360. Alternatively: N-Acetylornithine + L-Glutamate <=> L-Ornithine + N-Acetyl-L-glutamate (R02282, EC 2.3.1.35). Catalysed by glutamate N-acetyltransferase / amino-acid N-acetyltransferase: argJ.

## Leucine biosynthesis, 2-oxoisovalerate => 2-oxoisocaproate (module M00432, complete in this genome)
1) 3-Methyl-2-oxobutanoic acid + Acetyl-CoA => alpha-Isopropylmalate. alpha-Isopropylmalate + CoA <=> Acetyl-CoA + 3-Methyl-2-oxobutanoic acid + H2O (R01213, EC 2.3.3.13). Catalysed by 2-isopropylmalate synthase: leuA (EB229_10950), EB229_27475.
2) alpha-Isopropylmalate => (2R,3S)-3-Isopropylmalate. alpha-Isopropylmalate <=> 2-Isopropylmaleate + H2O (R03968, EC 4.2.1.33). Catalysed by 3-isopropylmalate/(R)-2-methylmalate dehydratase large subunit: leuC (EB229_05305); 3-isopropylmalate/(R)-2-methylmalate dehydratase small subunit: leuD (EB229_04820). Then: (2R,3S)-3-Isopropylmalate <=> 2-Isopropylmaleate + H2O (R04001, EC 4.2.1.33). Catalysed by 3-isopropylmalate/(R)-2-methylmalate dehydratase large subunit: leuC; 3-isopropylmalate/(R)-2-methylmalate dehydratase small subunit: leuD.
3) (2R,3S)-3-Isopropylmalate => 4-Methyl-2-oxopentanoate. (2R,3S)-3-Isopropylmalate + NAD+ <=> (2S)-2-Isopropyl-3-oxosuccinate + NADH + H+ (R04426, EC 1.1.1.85). Catalysed by 3-isopropylmalate dehydrogenase: leuB (EB229_04840). Then: 4-Methyl-2-oxopentanoate + CO2 <=> (2S)-2-Isopropyl-3-oxosuccinate (R01652). Non-enzymatic.

## Ectoine biosynthesis, aspartate => ectoine (module M00033, complete in this genome)
1) L-Aspartate => 4-Phospho-L-aspartate. ATP + L-Aspartate <=> ADP + 4-Phospho-L-aspartate (R00480, EC 2.7.2.4). Catalysed by aspartate kinase: EB229_08450.
2) 4-Phospho-L-aspartate => L-Aspartate 4-semialdehyde. L-Aspartate 4-semialdehyde + Orthophosphate + NADP+ <=> 4-Phospho-L-aspartate + NADPH + H+ (R02291, EC 1.2.1.11). Catalysed by aspartate-semialdehyde dehydrogenase: EB229_04880.
3) L-Aspartate 4-semialdehyde => L-2,4-Diaminobutanoate. L-Glutamate + L-Aspartate 4-semialdehyde <=> 2-Oxoglutarate + L-2,4-Diaminobutanoate (R06977, EC 2.6.1.76). Catalysed by diaminobutyrate-2-oxoglutarate transaminase: ectB (EB229_31960), ectB (EB229_32730), ectB (EB229_32890), ectB (EB229_32970).
4) L-2,4-Diaminobutanoate => N(gamma)-Acetyldiaminobutyrate. L-2,4-Diaminobutanoate + Acetyl-CoA <=> N(gamma)-Acetyldiaminobutyrate + CoA (R06978, EC 2.3.1.178). Catalysed by L-2,4-diaminobutyric acid acetyltransferase: ectA (EB229_31955).
5) N(gamma)-Acetyldiaminobutyrate => Ectoine. N(gamma)-Acetyldiaminobutyrate <=> H2O + Ectoine (R06979, EC 4.2.1.108). Catalysed by L-ectoine synthase: EB229_31965.

## Isoleucine biosynthesis, pyruvate => 2-oxobutanoate (module M00535, partly present)
1) Pyruvate => (R)-2-Methylmalate. Reaction R07399. No gene is listed for this step.
2) (R)-2-Methylmalate => 2-Methylmaleate. (R)-2-Methylmalate <=> 2-Methylmaleate + H2O (R03896, EC 4.2.1.35). Catalysed by 3-isopropylmalate/(R)-2-methylmalate dehydratase large subunit: leuC; 3-isopropylmalate/(R)-2-methylmalate dehydratase small subunit: leuD.
3) 2-Methylmaleate => D-erythro-3-Methylmalate. 2-Methylmaleate + H2O <=> D-erythro-3-Methylmalate (R03898, EC 4.2.1.35). Catalysed by 3-isopropylmalate/(R)-2-methylmalate dehydratase large subunit: leuC; 3-isopropylmalate/(R)-2-methylmalate dehydratase small subunit: leuD.
4) D-erythro-3-Methylmalate => 2-Oxobutanoate. 2-Oxobutanoate + CO2 + NADH + H+ <=> D-erythro-3-Methylmalate + NAD+ (R00994, EC 1.1.1.85). Catalysed by 3-isopropylmalate dehydrogenase: leuB.

## Further reactions
- Links 2-Oxoglutarate + L-Phenylalanine and L-Glutamate + Phenylpyruvate. L-Phenylalanine + 2-Oxoglutarate <=> Phenylpyruvate + L-Glutamate (R00694, EC 2.6.1.1). Catalysed by aspartate aminotransferase: EB229_11880, EB229_33295; aspartate aminotransferase: EB229_23225.
- Links 2-Oxoglutarate + L-Tyrosine and L-Glutamate + 3-(4-Hydroxyphenyl)pyruvate. L-Tyrosine + 2-Oxoglutarate <=> 3-(4-Hydroxyphenyl)pyruvate + L-Glutamate (R00734, EC 2.6.1.1). Catalysed by aspartate aminotransferase: EB229_11880, EB229_33295; aspartate aminotransferase: EB229_23225.
- 2-Oxoglutarate => Succinyl-CoA. 2-Oxoglutarate + CoA + NAD+ <=> Succinyl-CoA + CO2 + NADH + H+ (R08549, EC 1.2.1.105). Catalysed by 2-oxoglutarate dehydrogenase E1 component: EB229_05210; dihydrolipoyl dehydrogenase: lpdA (EB229_04570), EB229_05230, lpdA (EB229_23300); 2-oxoglutarate dehydrogenase E2 component (dihydrolipoamide succinyltransferase): odhB (EB229_05215).
- 2-Oxoadipate => Glutaryl-CoA. 2-Oxoadipate + CoA + NAD+ <=> Glutaryl-CoA + CO2 + NADH + H+ (R01933, EC 1.2.1.-). Catalysed by dihydrolipoyl dehydrogenase: lpdA, EB229_05230; 2-oxoglutarate dehydrogenase E2 component (dihydrolipoamide succinyltransferase): odhB.
- Pyruvate => Acetyl-CoA. Pyruvate + CoA + NAD+ <=> Acetyl-CoA + CO2 + NADH + H+ (R00209, EC 1.2.1.104). Catalysed by pyruvate dehydrogenase E1 component subunit alpha: pdhA (EB229_23325); pyruvate dehydrogenase E1 component subunit beta: EB229_23320; pyruvate dehydrogenase E1 component: EB229_34570; dihydrolipoyl dehydrogenase: lpdA, EB229_05230; pyruvate dehydrogenase E2 component (dihydrolipoyllysine-residue acetyltransferase): EB229_07670, EB229_23315.
- 3-Methyl-2-oxobutanoic acid => 2-Methylpropanoyl-CoA. 3-Methyl-2-oxobutanoic acid + CoA + NAD+ <=> 2-Methylpropanoyl-CoA + CO2 + NADH + H+ (R01210, EC 1.2.1.25). Catalysed by 2-oxoisovalerate dehydrogenase E1 component subunit alpha: EB229_04555; 2-oxoisovalerate dehydrogenase E1 component subunit beta: EB229_04560; dihydrolipoyl dehydrogenase: lpdA, EB229_05230; 2-oxoisovalerate dehydrogenase E2 component (dihydrolipoyl transacylase): EB229_04565; 2-oxoisovalerate dehydrogenase E1 component: EB229_02550.
- 2-Oxobutanoate <=> (S)-2-Aminobutanoate. (S)-2-Aminobutanoate + 2-Oxoglutarate <=> 2-Oxobutanoate + L-Glutamate (R10991, EC 2.6.1.42). Catalysed by branched-chain amino acid aminotransferase: EB229_11445, EB229_28125.
- (S)-3-Methyl-2-oxopentanoic acid => (S)-2-Methylbutanoyl-CoA. (S)-3-Methyl-2-oxopentanoic acid + CoA + NAD+ <=> (S)-2-Methylbutanoyl-CoA + CO2 + NADH + H+ (R03171, EC 1.2.1.25). Catalysed by 2-oxoisovalerate dehydrogenase E1 component subunit alpha: EB229_04555; 2-oxoisovalerate dehydrogenase E1 component subunit beta: EB229_04560; dihydrolipoyl dehydrogenase: lpdA, EB229_05230; 2-oxoisovalerate dehydrogenase E2 component (dihydrolipoyl transacylase): EB229_04565; 2-oxoisovalerate dehydrogenase E1 component: EB229_02550.
- Oxaloacetate <=> L-Aspartate. L-Aspartate + 2-Oxoglutarate <=> Oxaloacetate + L-Glutamate (R00355, EC 2.6.1.1). Catalysed by aspartate aminotransferase: EB229_11880, EB229_33295; aspartate aminotransferase: EB229_23225.
- alpha-Isopropylmalate => (2R,3S)-3-Isopropylmalate. (2R,3S)-3-Isopropylmalate <=> alpha-Isopropylmalate (R10170, EC 4.2.1.33). Catalysed by 3-isopropylmalate/(R)-2-methylmalate dehydratase large subunit: leuC; 3-isopropylmalate/(R)-2-methylmalate dehydratase small subunit: leuD.
- (2R,3S)-3-Isopropylmalate => 4-Methyl-2-oxopentanoate. (2R,3S)-3-Isopropylmalate + NAD+ <=> 4-Methyl-2-oxopentanoate + CO2 + NADH + H+ (R10052, EC 1.1.1.85). Catalysed by 3-isopropylmalate dehydrogenase: leuB.
- 4-Methyl-2-oxopentanoate <=> L-Leucine. L-Leucine + 2-Oxoglutarate <=> 4-Methyl-2-oxopentanoate + L-Glutamate (R01090, EC 2.6.1.42). Catalysed by branched-chain amino acid aminotransferase: EB229_11445, EB229_28125.
- 4-Methyl-2-oxopentanoate => 3-Methylbutanoyl-CoA. 4-Methyl-2-oxopentanoate + CoA + NAD+ <=> 3-Methylbutanoyl-CoA + CO2 + NADH + H+ (R01651, EC 1.2.1.25). Catalysed by 2-oxoisovalerate dehydrogenase E1 component subunit alpha: EB229_04555; 2-oxoisovalerate dehydrogenase E1 component subunit beta: EB229_04560; dihydrolipoyl dehydrogenase: lpdA, EB229_05230; 2-oxoisovalerate dehydrogenase E2 component (dihydrolipoyl transacylase): EB229_04565; 2-oxoisovalerate dehydrogenase E1 component: EB229_02550.
- L-Alanine <=> Pyruvate. L-Alanine + Glyoxylate <=> Pyruvate + Glycine (R00369, EC 2.6.1.44). Catalysed by alanine-glyoxylate transaminase / serine-glyoxylate transaminase / serine-pyruvate transaminase: EB229_19630.
- 2-(2'-Methylthio)ethylmalic acid <=> 3-(2'-Methylthio)ethylmalic acid (R08620, EC 4.2.1.170). Catalysed by 3-isopropylmalate/(R)-2-methylmalate dehydratase large subunit: leuC.
- Links 2-Oxo-5-methylthiopentanoic acid and Homomethionine. 2-Oxo-5-methylthiopentanoic acid + L-Amino acid <=> Homomethionine + 2-Oxo acid (R08622, EC 2.6.1.-). Catalysed by branched-chain amino acid aminotransferase: EB229_11445, EB229_28125.
- 2-(3'-Methylthio)propylmalic acid <=> 3-(3'-Methylthio)propylmalic acid (R08624, EC 4.2.1.170). Catalysed by 3-isopropylmalate/(R)-2-methylmalate dehydratase large subunit: leuC.
- Links 2-Oxo-6-methylthiohexanoic acid and Dihomomethionine. 2-Oxo-6-methylthiohexanoic acid + L-Amino acid <=> Dihomomethionine + 2-Oxo acid (R08626, EC 2.6.1.-). Catalysed by branched-chain amino acid aminotransferase: EB229_11445, EB229_28125.
- 2-(4'-Methylthio)butylmalic acid <=> 3-(4'-Methylthio)butylmalic acid (R08628, EC 4.2.1.170). Catalysed by 3-isopropylmalate/(R)-2-methylmalate dehydratase large subunit: leuC.
- 2-(5'-Methylthio)pentylmalic acid <=> 3-(5'-Methylthio)pentylmalic acid (R08634, EC 4.2.1.170). Catalysed by 3-isopropylmalate/(R)-2-methylmalate dehydratase large subunit: leuC.
- 2-(6'-Methylthio)hexylmalic acid <=> 3-(6'-Methylthio)hexylmalic acid (R08641, EC 4.2.1.170). Catalysed by 3-isopropylmalate/(R)-2-methylmalate dehydratase large subunit: leuC.
- 2-(7'-Methylthio)heptylmalic acid <=> 3-(7'-Methylthio)heptylmalic acid (R08645, EC 4.2.1.170). Catalysed by 3-isopropylmalate/(R)-2-methylmalate dehydratase large subunit: leuC.

## Modules complete in this genome
- Valine/isoleucine biosynthesis, pyruvate => valine / 2-oxobutanoate => isoleucine (M00019)
- Ornithine biosynthesis, glutamate => ornithine (M00028)
- Ectoine biosynthesis, aspartate => ectoine (M00033)
- Citrate cycle, first carbon oxidation, oxaloacetate => 2-oxoglutarate (M00010)
- Citrate cycle, second carbon oxidation, 2-oxoglutarate => oxaloacetate (M00011)
- Leucine biosynthesis, 2-oxoisovalerate => 2-oxoisocaproate (M00432)
- Pyruvate oxidation, pyruvate => acetyl-CoA (M00307)
